One subsystem of 283165.4 (emmamglass/PATHGENN), a genome-scale metabolic model of Bartonella quintana str. Toulouse: 27 reactions and 22 genes.
The model file names no subsystems; reactions are grouped by the subsystem or pathway that their identifiers have in BiGG, VMH, KEGG or MetaCyc, so a group may be only a fragment of its pathway.
Identifiers like bqu:BQ09260 are KEGG genes, often of other species, which seem to stand in for this genome's matching genes.

- (2S,4R)-2-amino-4-hydroxypentanedioate + 2-Oxoglutarate <=> (2R)-2-hydroxy-4-oxopentanedioate + L-Glutamate in the cytosol. L-erythro-4-Hydroxyglutamate:2-oxoglutarate aminotransferase (EC 2.6.1.1, 2.6.1.23), encoded by bqu:BQ09260.
- N-Acetylornithine + L-Glutamate <=> N-Acetyl-L-glutamate + Ornithine in the cytosol. 2-N-acetyl-L-ornithine:L-glutamate N-acetyltransferase (EC 2.3.1.35), encoded by bqu:BQ01890.
- Ornithine => L-Proline + NH3 in the cytosol. L-Ornithine Ammonia-Lyase (Cyclizing; L-Proline-Forming) (EC 4.3.1.12), encoded by car:cauri_1343.
- NADP + L-Proline <=> 1-Pyrroline-5-carboxylate + NADPH + 2 H+ in the cytosol. 1-pyrroline-5-carboxylate reductase (EC 1.5.1.2), encoded by bqu:BQ09700.
- NAD + L-Proline <=> NADH + 2 H+ + 1-Pyrroline-5-carboxylate in the cytosol. 1-pyrroline-5-carboxylate reductase (EC 1.5.1.2), encoded by bqu:BQ09700.
- Ornithine + Carbamoylphosphate => Phosphate + H+ + Citrulline in the cytosol. Carbamoyl-phosphate:L-ornithine carbamoyltransferase (EC 2.1.3.3), encoded by bgr:Bgr_01070 or bqr:RM11_0095 or btr:BT_0117.
- Ornithine + H+ => CO2 + Putrescine in the cytosol. Ornithine Decarboxylase (EC 4.1.1.17), encoded by bqu:BQ10050 or nsh:GXM_10276.
- Putrescine + H2O + O2 => 4-Aminobutanal + NH3 + H2O2 in the cytosol. Putrescine:oxygen oxidoreductase (deaminating) (EC 1.4.3.10, 1.4.3.22), encoded by tpr:Tpau_0682.
- H2O + NADP + 4-Aminobutanal <=> GABA + NADPH + 2 H+ in the cytosol. 4-Aminobutyraldehyde:NAD+ oxidoreductase (EC 1.2.1.3), encoded by bqu:BQ02840.
- H2O + NAD + 4-Aminobutanal <=> NADH + 2 H+ + GABA in the cytosol. 1-pyrroline dehydrogenase (EC 1.2.1.-, 1.2.1.19, 1.2.1.3), encoded by bqu:BQ02840.
- NADPH + H+ + Putrescine + L-Aspartate4-semialdehyde <=> (2S)-2-amino-5-[(3-aminopropyl)amino]pentanoate + H2O + NADP in the cytosol. Carboxyspermidine:Nadp+ Oxidoreductase (EC 1.5.1.-, 1.5.1.43), encoded by mmaa:FR932_05520.
- (2S)-2-amino-5-[(3-aminopropyl)amino]pentanoate + H+ => Spermidine + CO2 in the cytosol. carboxyspermidine carboxy-lyase (spermidine-forming) (EC 4.1.1.-, 4.1.1.96), encoded by bqu:BQ13380.
- H2O + L-Arginine <=> Ornithine + Urea in the cytosol. Canavanase (EC 3.5.3.1), no gene assigned.
- ATP + N-Acetyl-L-glutamate <=> ADP + n-acetylglutamyl-phosphate in the cytosol. ACETYLGLUTKIN-RXN (EC 2.7.2.8), encoded by bqu:BQ00620.
- n-acetylglutamyl-phosphate + NADPH + H+ <=> 2-Acetamido-5-oxopentanoate + NADP + Phosphate in the cytosol. N-Acetyl-G-Glutamyl-Phosphate Reductase, Irreversible, Mitochondrial (EC 1.2.1.38), encoded by bqu:BQ05380.
- 2-Oxoglutarate + N-Acetylornithine <=> L-Glutamate + 2-Acetamido-5-oxopentanoate in the cytosol. 2-N-acetyl-L-ornithine:2-oxoglutarate 5-aminotransferase (EC 2.6.1.11), encoded by bqu:BQ01010.
- Acetyl-CoA + L-Glutamate => CoA + H+ + N-Acetyl-L-glutamate in the cytosol. Amino-Acid N-Acetyltransferase (EC 2.3.1.1), encoded by bqu:BQ01890.
- ATP + L-Glutamate <=> L-Glutamyl 5-phosphate + ADP in the cytosol. ATP-L-glutamate 5-phosphotransferase (EC 2.7.2.11), encoded by bqu:BQ01470.
- NADPH + H+ + L-Glutamyl 5-phosphate => L-Glutamate5-semialdehyde + NADP + Phosphate in the cytosol. Glutamate-5-Semialdehyde Dehydrogenase, Glyoxysome (EC 1.2.1.41), encoded by bqr:RM11_0139.
- 4-Guanidinobutanamide + H2O => 4-Guanidinobutanoate + NH3 in the cytosol. 4-Guanidinobutanamide amidohydrolase (EC 3.5.1.4), encoded by vei:Veis_0353 or lagg:B0E33_10030.
- trans-4-Hydroxy-L-proline + NAD <=> 3-Hydroxy-L-1-pyrroline-5-carboxylate + NADH + 2 H+ in the cytosol. HPROa (EC 1.5.1.2), encoded by bqu:BQ09700.
- NADP + trans-4-Hydroxy-L-proline <=> NADPH + 2 H+ + 3-Hydroxy-L-1-pyrroline-5-carboxylate in the cytosol. L-hydroxyproline dehydrogenase (NADP) (EC 1.5.1.2), encoded by bqu:BQ09700.
- 1,3-Propanediamine + NADPH + H+ + L-Aspartate4-semialdehyde <=> (2S)-2-amino-4-[(3-aminopropyl)amino]butanoate + H2O + NADP in the cytosol. Carboxynorspermidine:Nadp+ Oxidoreductase (EC 1.5.1.-, 1.5.1.43), encoded by mmaa:FR932_05520.
- (2S)-2-amino-4-[(3-aminopropyl)amino]butanoate + H+ => Bis(3-aminopropyl)amine + CO2 in the cytosol. carboxynorspermidine carboxy-lyase (norspermidine-forming) (EC 4.1.1.-, 4.1.1.96), encoded by bqu:BQ13380.
- gamma-L-Glutamylputrescine + H2O + O2 => gamma-glutamyl-gamma-butyraldehyde + NH3 + H2O2 in the cytosol. rxn05124 (EC 1.4.3.-, 1.4.3.M3), encoded by bqu:BQ02920.
- Creatinine + H2O <=> Creatine in the cytosol. Creatinine amidohydrolase (EC 3.5.2.10), encoded by bqu:BQ10260.
- N4-Acetylaminobutanal + H2O + NAD <=> 4-Acetamidobutanoate + NADH + 2 H+ in the cytosol. N4-Acetylaminobutanal:NAD+ oxidoreductase (EC 1.2.1.3), encoded by bqu:BQ02840.

Genes: bqu:BQ09260, car:cauri_1343, vei:Veis_0353, lagg:B0E33_10030, bqu:BQ01890, bqu:BQ09700, bgr:Bgr_01070, bqr:RM11_0095, btr:BT_0117, bqu:BQ13380, bqu:BQ01470, tpr:Tpau_0682, bqu:BQ05380, mmaa:FR932_05520, bqu:BQ00620, bqu:BQ02920, bqu:BQ01010, bqu:BQ10050, nsh:GXM_10276, bqu:BQ10260, bqu:BQ02840, bqr:RM11_0139

Subsystem: Arginine and proline metabolism